Fe(II) oxidation in an organism or community that the file does not name
Subsystem of filtered-Reactions.tbl (DriesClose/Validation-PaRMMoSaHN), a genome-scale metabolic model of an organism or community that the file does not name. It holds 13 reactions and 4 genes.

- H+ + NADH + Menaquinone 7 → NAD + mql7 in the cytosol. quinone reductase (EC 7.1.1.2, 1.6.5.3), encoded by MAHDIM_00650 or MAHDIM_02340.
- H+ + NADH + Q → NAD + QH2 in the cytosol. NADH:ubiquinone oxidoreductase (EC 7.1.1.2, 1.6.5.3), encoded by MAHDIM_02340 or MAHDIM_04855 or MAHDIM_04860.
- 5 H+ [cytosol] + NADH [cytosol] + Ubiquinone-8 [cytosol] ⇌ NAD [cytosol] + 4 H+ [extracellular space] + Ubiquinol-8 [cytosol]. NADH dehydrogenase (ubiquinone-8 & 3 protons) (periplasm) (EC 7.1.1.2, 1.6.5.3), encoded by MAHDIM_02340.
- H+ + NADH + Ubiquinone-8 → NAD + Ubiquinol-8 in the cytosol. dihydronicotinamide adenine dinucleotide-coenzyme Q reductase (EC 7.1.1.2, 1.6.5.3), encoded by MAHDIM_02340.
- H+ + NADH + Ubiquinone-6 → NAD + Ubiquinol-6 in the cytosol. Complex I dehydrogenase (EC 7.1.1.2, 1.6.5.3), encoded by MAHDIM_02340.
- 5 H+ [cytosol] + NADH [cytosol] + Menaquinone 7 [cytosol] → NAD [cytosol] + 4 H+ [extracellular space] + mql7 [cytosol]. NADH dehydrogenase (menaquinone-7 & 4 protons) (EC 7.1.1.2, 1.6.5.3), encoded by MAHDIM_02340.
- 5 H+ [cytosol] + NADH [cytosol] + methylmenaquinone 7 [cytosol] ⇌ NAD [cytosol] + 4 H+ [extracellular space] + methymenaquinol 7 [cytosol]. NADH dehydrogenase (methylmenaquinone-7 & 4 protons) (EC 7.1.1.2, 1.6.5.3), encoded by MAHDIM_02340.
- H+ + NADH + Menaquinone 8 → NAD + Menaquinol 8 in the cytosol. NADH dehydrogenase (menaquinone-8 & 0 protons) (EC 7.1.1.2, 1.6.5.3), encoded by MAHDIM_02340.
- NAD [cytosol] + 3 H+ [extracellular space] + Menaquinol 8 [cytosol] → 4 H+ [cytosol] + NADH [cytosol] + Menaquinone 8 [cytosol]. NADH dehydrogenase (menaquinone-8 & 3 protons) (periplasm) (EC 7.1.1.2, 1.6.5.3), encoded by MAHDIM_02340.
- 3 H+ [cytosol] + NADH [cytosol] + Menaquinone 8 [cytosol] → NAD [cytosol] + 2 H+ [extracellular space] + Menaquinol 8 [cytosol]. NADH dehydrogenase (menaquinone-8 & 2 protons) (EC 7.1.1.2, 1.6.5.3), encoded by MAHDIM_02340.
- NAD [cytosol] + 3 H+ [extracellular space] + 2-Demethylmenaquinol 8 [cytosol] → 4 H+ [cytosol] + NADH [cytosol] + 2-Demethylmenaquinone 8 [cytosol]. NADH dehydrogenase (demethylmenaquinone-8 & 3 protons) (periplasm) (EC 7.1.1.2, 1.6.5.3), encoded by MAHDIM_02340.
- H+ + NADH + 2-Demethylmenaquinone 8 → NAD + 2-Demethylmenaquinol 8 in the cytosol. quinone reductase (EC 7.1.1.2, 1.6.5.3), encoded by MAHDIM_00650 or MAHDIM_02340.
- 3.8 H+ [cytosol] + NADH [cytosol] + 2-Demethylmenaquinone 8 [cytosol] → NAD [cytosol] + 2.8 H+ [extracellular space] + 2-Demethylmenaquinol 8 [cytosol]. NADH dehydrogenase (demethylmenaquinone-8 & 2.8 protons) (EC 7.1.1.2, 1.6.5.3), encoded by MAHDIM_02340.

Genes: MAHDIM_00650, MAHDIM_02340, MAHDIM_04855, MAHDIM_04860